One subsystem of Lactobacillus namurensis str. Chizuka 01 (Tjmoutinho/Lactobacillus), a genome-scale metabolic model of Levilactobacillus namurensis str. Chizuka 01: 3 reactions and 9 genes.
The model file names no subsystems; reactions are grouped by the subsystem or pathway that their identifiers have in BiGG, VMH, KEGG or MetaCyc, so a group may be only a fragment of its pathway.

1. (S)-3-Hydroxybutanoyl-CoA:NAD+ oxidoreductase, EC 1.1.1.211, 1.1.1.35
   NAD + (S)-3-Hydroxybutyryl-CoA <-> NADH + H+ + Acetoacetyl-CoA  (cytosol)
   Genes: 1302286_._3_._peg_._2157 or 1302286_._3_._peg_._2157

2. Acetyl-CoA:acetyl-CoA C-acetyltransferase, EC 2.3.1.9
   2 Acetyl-CoA <-> CoA + Acetoacetyl-CoA  (cytosol)
   Genes: 1302286_._3_._peg_._2101 or 1302286_._3_._peg_._2101

3. primary_alcohol:NAD+ oxidoreductase, EC 1.1.1.1, 1.1.1.71
   NAD + 1-Alcohol <-> NADH + H+ + RCHO  (cytosol)
   Genes: 1302286_._3_._peg_._1119 or 1302286_._3_._peg_._1433 or 1302286_._3_._peg_._1805 or 1302286_._3_._peg_._2151 or 1302286_._3_._peg_._413 or 1302286_._3_._peg_._430 or 1302286_._3_._peg_._544

Genes: 1302286_._3_._peg_._2157, 1302286_._3_._peg_._2101, 1302286_._3_._peg_._1119, 1302286_._3_._peg_._1433, 1302286_._3_._peg_._1805, 1302286_._3_._peg_._2151, 1302286_._3_._peg_._413, 1302286_._3_._peg_._430, 1302286_._3_._peg_._544

Subsystem: Fatty Acid Degradation